AGORA2 Escherichia coli 83972: Galactose metabolism
Organism: Escherichia coli 83972
15 reactions and 24 genes.

reaction | equation | compartment | EC | gene rule | PMID
galactose-6-phosphate isomerase | 6-Phospho-D-galactose <=> D-Tagatose 6-phosphate | cytosol | 5.3.1.26 | HMPREF0358_RS17820 or WP_000151731.1 | -
Galactitol-1-phosphate dehydrogenase | Galactitol 1-phosphate + NAD+ <=> H+ + NADH + D-Tagatose 6-phosphate | cytosol | 1.1.1.251 | (WP_000844230.1 or HMPREF0358_RS05220) or (HMPREF0358_RS05220 or WP_000844230.1) | -
galactonate dehydratase | D-Galactonate => 2-Dehydro-3-deoxy-D-galactonate + H2O | cytosol | 4.2.1.6 | HMPREF0358_RS08515 or HMPREF0358_RS08515 | -
2-dehydro-3-deoxygalactonokinase | 2-Dehydro-3-deoxy-D-galactonate + ATP => 2-Dehydro-3-deoxy-D-galactonate 6-phosphate + ADP + H+ | cytosol | 2.7.1.58 | HMPREF0358_RS00810 or HMPREF0358_RS08505 | -
2-dehydro-3-deoxy-6-phosphogalactonate aldolase | 2-Dehydro-3-deoxy-D-galactonate 6-phosphate <=> Glyceraldehyde 3-phosphate + Pyruvate | cytosol | 4.1.2.21 | (HMPREF0358_RS00805 or HMPREF0358_RS08510) or HMPREF0358_RS06680 | -
Tagatose-bisphosphate aldolase | D-Tagatose 1,6-biphosphate <=> Dihydroxyacetone phosphate + Glyceraldehyde 3-phosphate | cytosol | 4.1.2.40 | HMPREF0358_RS06320 | -
galactitol-1-phosphate:NAD+ oxidoreductase | Galactitol 1-phosphate + NAD+ <=> L-Tagatose 6-phosphate + NADH | cytosol | - | HMPREF0358_RS05220 or WP_000844230.1 | -
3-Ketolactose galactohydrolase | 3-Ketolactose + H2O <=> 3-Keto-beta-D-galactose + beta D-glucose | cytosol | - | HMPREF0358_RS11510 or WP_000177874.1 | -
b-galactosidase | H2O + Lactose => D-Galactose + D-glucose | cytosol | 3.2.1.23 | (HMPREF0358_RS11510 or WP_000177874.1) or (WP_000177874.1 or HMPREF0358_RS11510) | -
Galactokinase | ATP + D-Galactose => ADP + D-galactopyranose 1-phosphate + H+ | cytosol | 2.7.1.6 | WP_000053414.1 or HMPREF0358_RS13210 | -
Galactose-1-Phosphate Uridylyltransferase | D-galactopyranose 1-phosphate + H+ + UTP <=> Diphosphate + UDP-D-galactose(2-) | cytosol | 2.7.7.10, 2.7.7.64 | WP_000191503.1 or HMPREF0358_RS13215 | -
UDPglucose 4-Epimerase | UDPglucose <=> UDP-D-galactose(2-) | cytosol | 5.1.3.2 | HMPREF0358_RS13220 or WP_001265442.1 | -
UDPglucose-Hexose-1-Phosphate Uridylyltransferase | D-galactopyranose 1-phosphate + UDPglucose <=> D-Glucose 1-phosphate + UDP-D-galactose(2-) | cytosol | 2.7.7.12 | - | -
UTP-Glucose-1-Phosphate Uridylyltransferase | D-Glucose 1-phosphate + H+ + UTP <=> Diphosphate + UDPglucose | cytosol | 2.7.7.9 | HMPREF0358_RS19830 or WP_000183060.1 or WP_000718995.1 or HMPREF0358_RS05450 | -
1,4-Lactone hydroxyacylhydrolase | 1,4-Lactone + H2O <=> 4-Hydroxyacid + H+ | cytosol | - | WP_000635528.1 | -

Genes: HMPREF0358_RS00810, HMPREF0358_RS08505, HMPREF0358_RS00805, HMPREF0358_RS08510, HMPREF0358_RS06680, HMPREF0358_RS17820, WP_000151731.1, HMPREF0358_RS08515, WP_000053414.1, HMPREF0358_RS13210, WP_000191503.1, HMPREF0358_RS13215, HMPREF0358_RS19830, WP_000183060.1, WP_000718995.1, HMPREF0358_RS05450, WP_000844230.1, HMPREF0358_RS05220, HMPREF0358_RS11510, WP_000177874.1, WP_000635528.1, HMPREF0358_RS06320, HMPREF0358_RS13220, WP_001265442.1